# Glyoxylate and dicarboxylate metabolism - Shewanella baltica BA175
KEGG pathway sbb00630
Organism: Shewanella baltica BA175 (Prokaryotes > Bacteria > other Gammaproteobacteria > Shewanella)
Genes are placed on KEGG's reference pathway by orthology. The organism may not use every step.
Class: Metabolism > Carbohydrate metabolism

[Glyoxylate cycle (module M00012, complete in this genome)]
(1) Acetyl-CoA + Oxaloacetate <=> Citrate. Citrate + CoA <=> Acetyl-CoA + H2O + Oxaloacetate (R00351, EC 2.3.3.1, 2.3.3.5). Catalysed by citrate synthase: Sbal175_1858; 2-methylcitrate synthase: Sbal175_0363.
(2) Citrate <=> cis-Aconitate. Citrate <=> cis-Aconitate + H2O (R01325, EC 4.2.1.3). Catalysed by aconitate hydratase 2 / 2-methylisocitrate dehydratase: Sbal175_0504.
(3) cis-Aconitate <=> Isocitrate. Isocitrate <=> cis-Aconitate + H2O (R01900, EC 4.2.1.3). Catalysed by aconitate hydratase 2 / 2-methylisocitrate dehydratase: Sbal175_0504.
(4) Isocitrate => Glyoxylate. Isocitrate <=> Succinate + Glyoxylate (R00479, EC 4.1.3.1). Catalysed by isocitrate/methylisocitrate lyase: Sbal175_3019.
(5) Acetyl-CoA + Glyoxylate <=> (S)-Malate. (S)-Malate + CoA <=> Acetyl-CoA + H2O + Glyoxylate (R00472, EC 2.3.3.9). Catalysed by malate synthase: Sbal175_3020.
(6) (S)-Malate <=> Oxaloacetate. (S)-Malate + NAD+ <=> Oxaloacetate + NADH + H+ (R00342, EC 1.1.1.37). Catalysed by malate dehydrogenase: Sbal175_3606.

[Photorespiration (module M00532, partly present)]
(1) D-Ribulose 1,5-bisphosphate => 2-Phosphoglycolate + 3-Phospho-D-glycerate. Reaction R03140. No gene is listed for this step.
(2) 2-Phosphoglycolate => Glycolate. 2-Phosphoglycolate + H2O <=> Glycolate + Orthophosphate (R01334, EC 3.1.3.18). Catalysed by phosphoglycolate phosphatase: Sbal175_0304, Sbal175_2628.
(3) Glycolate + Oxygen <=> Glyoxylate + Hydrogen peroxide. Reaction R00475. No gene is listed for this step.
(4) Hydrogen peroxide => Oxygen. 2 Hydrogen peroxide <=> Oxygen + 2 H2O (R00009, EC 1.11.1.6). Catalysed by catalase: Sbal175_2756, Sbal175_3373, Sbal175_3994.
(5) From the product of step 3: Glyoxylate + L-Glutamate => 2-Oxoglutarate + Glycine. Glycine + 2-Oxoglutarate <=> Glyoxylate + L-Glutamate (R00372, EC 2.6.1.44). Catalysed by alanine-glyoxylate transaminase / serine-glyoxylate transaminase / serine-pyruvate transaminase: Sbal175_0381.
Alternative to step 5: Glyoxylate => Glycine. L-Alanine + Glyoxylate <=> Pyruvate + Glycine (R00369, EC 2.6.1.44). Catalysed by alanine-glyoxylate transaminase / serine-glyoxylate transaminase / serine-pyruvate transaminase: Sbal175_0381.
(6) Glycine => L-Serine. 5,10-Methylenetetrahydrofolate + Glycine + H2O <=> Tetrahydrofolate + L-Serine (R00945, EC 2.1.2.1). Catalysed by glycine hydroxymethyltransferase: Sbal175_1200.
(7) L-Serine + Glyoxylate <=> Hydroxypyruvate + Glycine (R00588, EC 2.6.1.45). Catalysed by alanine-glyoxylate transaminase / serine-glyoxylate transaminase / serine-pyruvate transaminase: Sbal175_0381.
(8) Hydroxypyruvate => D-Glycerate. D-Glycerate + NAD+ <=> Hydroxypyruvate + NADH + H+ (R01388, EC 1.1.1.29). Catalysed by glycerate dehydrogenase: Sbal175_3280.
(9) D-Glycerate => 3-Phospho-D-glycerate. Reaction R01514. No gene is listed for this step.
(10) From the product of step 7: Glycine => Ammonia. Glycine + Tetrahydrofolate + NAD+ <=> 5,10-Methylenetetrahydrofolate + Ammonia + CO2 + NADH + H+ (R01221, EC 1.4.1.27). Catalysed by glycine cleavage system P protein (glycine dehydrogenase): Sbal175_3596; dihydrolipoyl dehydrogenase: Sbal175_0495; glycine cleavage system T protein (aminomethyltransferase): Sbal175_3598; glycine cleavage system H protein: Sbal175_3597.

[Further reactions]
Acetyl-CoA => Acetoacetyl-CoA. 2 Acetyl-CoA <=> CoA + Acetoacetyl-CoA (R00238, EC 2.3.1.9). Catalysed by acetyl-CoA C-acetyltransferase: Sbal175_2836.
Formate <=> CO2. Formate + NAD+ <=> H+ + CO2 + NADH (R00519, EC 1.17.1.9). Catalysed by formate dehydrogenase major subunit: Sbal175_0269, Sbal175_0273, Sbal175_3399; formate dehydrogenase iron-sulfur subunit: Sbal175_0268, Sbal175_0272; formate dehydrogenase subunit gamma: Sbal175_0267, Sbal175_0271.
Glycolate <=> Glyoxylate. Glycolate + NAD+ <=> Glyoxylate + NADH + H+ (R00717, EC 1.1.1.29). Catalysed by glycerate dehydrogenase: Sbal175_3280.
L-Glutamate => L-Glutamine. ATP + L-Glutamate + Ammonia <=> ADP + Orthophosphate + L-Glutamine (R00253, EC 6.3.1.2). Catalysed by glutamine synthetase: Sbal175_2281, Sbal175_3163, Sbal175_3943.
D-Glycerate => 2-Phospho-D-glycerate. D-Glycerate + ATP <=> 2-Phospho-D-glycerate + ADP (R08572, EC 2.7.1.165). Catalysed by glycerate 2-kinase: Sbal175_2758.
Acetate => Acetyl-CoA. ATP + Acetate + CoA <=> AMP + Diphosphate + Acetyl-CoA (R00235, EC 6.2.1.1). Catalysed by acetyl-CoA synthetase: Sbal175_2590.
4-Hydroxy-2-oxoglutarate <=> Pyruvate + Glyoxylate (R00470, EC 4.1.3.42). Catalysed by 2-dehydro-3-deoxyphosphogluconate aldolase / (4S)-4-hydroxy-2-oxoglutarate aldolase: Sbal175_2286.
N-Formylderivatives => Formate. 10-Formyltetrahydrofolate + H2O <=> Formate + Tetrahydrofolate (R00944, EC 3.5.1.10). Catalysed by formyltetrahydrofolate deformylase: Sbal175_2888.

[Compounds on the reference map, across all species]
Oxygen; CO2; Ammonia; Pyruvate; Acetyl-CoA; L-Glutamate; 2-Oxoglutarate; Hydrogen peroxide; Oxaloacetate; Glycine; Succinate; Glyoxylate; Formate; L-Glutamine; L-Serine; Succinyl-CoA; Propanoyl-CoA; Butanoyl-CoA; (S)-Malate; Citrate; Glycolate; Hydroxypyruvate; 3-Phospho-D-glycerate; Oxalate; D-Glycerate; Glycolaldehyde; Isocitrate; Oxalyl-CoA; Acetoacetyl-CoA; cis-Aconitate; meso-Tartaric acid; 2-Phospho-D-glycerate; (S)-Methylmalonyl-CoA; Formyl-CoA; Crotonoyl-CoA; Pentanoyl-CoA; (R,R)-Tartaric acid; Dihydroxyfumarate; 2-Phosphoglycolate; 4-Hydroxy-2-oxoglutarate; 2-Hydroxy-3-oxopropanoate; D-Ribulose 1,5-bisphosphate; (R)-Methylmalonyl-CoA; Ethylene glycol; Mesaconate; 3-Ethylmalate; 3-Oxalomalate; 3-Propylmalate; Formyl phosphate; 2-Hydroxy-3-oxoadipate; 2-Hydroxy-3-oxosuccinate; trans-2,3-Epoxysuccinate; (R)-3-Hydroxybutanoyl-CoA; L-threo-3-Methylaspartate; L-Malyl-CoA; L-erythro-3-Methylmalyl-CoA; 2-Methylfumaryl-CoA; N-Formylderivatives; (2S)-Ethylmalonyl-CoA; (2S)-Methylsuccinyl-CoA; (2R)-Ethylmalonyl-CoA

[Modules complete in this genome]
Glyoxylate cycle (M00012)
Glycine cleavage system (M00621)
